One subsystem of Model Exported from COBRA Toolbox (emilpaulitz/PCM), a genome-scale metabolic model of Arabidopsis thaliana: 8 reactions and 12 genes.

- Adenosine 5-triphosphate + Carbamate ⇌ Adenosine 5-diphosphate + H+, proton + Carbamoyl phosphate in the chloroplast. ATP:carbamate phosphotransferase (EC 6.3.5.5), encoded by EPI10_023842 or lcl_SMMG02000005.1_prot_KAA3473470.1_2760 or lcl_SMMG02000007.1_prot_KAA3467696.1_442. Rhea 30755, 30756; KEGG R01395; MetaNetX MNXR106966.
- alpha-Ketoglutarate, 2-Oxoglutarate + Glutamine + 2 H+, proton + 2 Reduced ferredoxin → 2 Glutamate + 2 Oxidized ferredoxin in the chloroplast. L-glutamate:ferredoxin oxidoreductase (transaminating) (EC 1.4.7.1), encoded by EPI10_000437 or EPI10_026645 or lcl_SMMG02000007.1_prot_KAA3465242.1_2954 or lcl_SMMG02000009.1_prot_KAA3459926.1_285. KEGG R00021; MetaNetX MNXR100245.
- H2O, water + Nicotinamide adenine dinucleotide phosphate + Glutamate ⇌ Nicotinamide adenine dinucleotide phosphate - reduced + Ammonia + alpha-Ketoglutarate, 2-Oxoglutarate + H+, proton in the chloroplast. L-glutamate:NADP+ oxidoreductase (deaminating) (EC 1.4.1.13, 1.4.1.3, 1.4.1.4), encoded by P28998. Rhea 11612, 11613; KEGG R00248; MetaNetX MNXR100086. Imported from aragem model, gpr from Uniprot
- Nicotinamide adenine dinucleotide - reduced + alpha-Ketoglutarate, 2-Oxoglutarate + Glutamine + H+, proton → Nicotinamide adenine dinucleotide + 2 Glutamate in the chloroplast. L-glutamate:NAD+ oxidoreductase (transaminating) (EC 1.4.1.14), encoded by lcl_SMMG02000009.1_prot_KAA3459926.1_285. Rhea 13753, 13754; KEGG R00093; MetaNetX MNXR100289.
- H2O, water + Nicotinamide adenine dinucleotide + Glutamate ⇌ Nicotinamide adenine dinucleotide - reduced + Ammonia + alpha-Ketoglutarate, 2-Oxoglutarate + H+, proton in the chloroplast. L-glutamate:NAD+ oxidoreductase (deaminating) (EC 1.4.1.14, 1.4.1.2, 1.4.1.3), encoded by GLT1 [At5g53460]. Rhea 15133, 15134; KEGG R00243; MetaNetX MNXR144972. Imported from aragem model, gpr from Uniprot
- Nicotinamide adenine dinucleotide phosphate - reduced + alpha-Ketoglutarate, 2-Oxoglutarate + Glutamine + H+, proton → Nicotinamide adenine dinucleotide phosphate + 2 Glutamate in the chloroplast. L-glutamate:NADP+ oxidoreductase (transaminating) (EC 1.4.1.13), encoded by lcl_SMMG02000009.1_prot_KAA3459926.1_285. Rhea 15501, 15502; KEGG R00114; MetaNetX MNXR100291.
- H+, proton + Bicarbonate ⇌ H2O, water + CO2, carbon dioxide in the chloroplast. carbonate hydro-lyase (carbon-dioxide-forming) (EC 4.2.1.1), encoded by EPI10_008594 or EPI10_018919. Rhea 10748, 10749; KEGG R10092; MetaNetX MNXR100482.
- H2O, water + 2 Adenosine 5-triphosphate + CO2, carbon dioxide + Ammonia → 2 Adenosine 5-diphosphate + Orthophosphate + 3 H+, proton + Carbamoyl phosphate in the chloroplast. carbon-dioxide:ammonia ligase (ADP-forming,carbamate-phosphorylating) (EC 6.3.4.16), encoded by CARB [At1g29900]. KEGG R00149; MetaNetX MNXR96884. Imported from aragem model, gpr from Uniprot

Subsystem: Nitrogen metabolism